yli (kcorreia/cobrapy): Lysine biosynthesis
Organism: an organism or community that the file does not name
9 reactions.

1. N6-(L-1,3-Dicarboxypropyl)-L-lysine:NAD+ oxidoreductase (L-lysine-forming)
   H2O + NAD+ + L-Saccharopine <-> 2-Oxoglutarate + H+ + L-Lysine + NADH  (cytosol)

2. L-2-aminoadipate:2-oxoglutarate aminotransferase
   2-Oxoglutarate + L-2-Aminoadipate <-> 2-Oxoadipate + L-Glutamate  (cytosol)

3. N6-(L-1,3-Dicarboxypropyl)-L-lysine:NADP+ oxidoreductase
   H2O + NADP+ + L-Saccharopine <-> L-Glutamate + H+ + L-2-Aminoadipate 6-semialdehyde + NADPH  (cytosol)

4. acetyl-CoA:2-oxoglutarate C-acetyltransferase (thioester-hydrolysing, carboxymethyl forming)
   Acetyl-CoA + 2-Oxoglutarate + H2O -> CoA + H+ + 2-Hydroxybutane-1,2,4-tricarboxylate  (mitochondrion)

5. NO NAME
   2-Hydroxybutane-1,2,4-tricarboxylate <-> Homoisocitrate  (mitochondrion)

6. (1R,2S)-1-hydroxybutane-1,2,4-tricarboxylate:NAD+ oxidoreductase (decarboxylating)
   Homoisocitrate + NAD+ <-> 2-Oxoadipate + CO2 + NADH  (mitochondrion)

7. 2-Hydroxybutane-1,2,4-tricarboxylate hydro-lyase
   2-Hydroxybutane-1,2,4-tricarboxylate <-> But-1-ene-1,2,4-tricarboxylate + H2O  (mitochondrion)

8. L-2-Aminoadipate-6-semialdehyde:NAD+ 6-oxidoreductase
   ATP + H+ + L-2-Aminoadipate + NADH -> AMP + L-2-Aminoadipate 6-semialdehyde + NAD+ + Diphosphate  (cytosol)

9. L-2-Aminoadipate-6-semialdehyde:NADP+ 6-oxidoreductase
   ATP + H+ + L-2-Aminoadipate + NADPH -> AMP + L-2-Aminoadipate 6-semialdehyde + NADP+ + Diphosphate  (cytosol)